Path2Models BMID000000140352: Biotin metabolism
Organism: Dictyoglomus turgidum (strain Z-1310 / DSM 6724)
11 reactions and 7 genes.
The model assigns no subsystems; reactions are grouped by the KEGG pathway of their KEGG reaction, so a group may be only a fragment of its pathway. Arrows are two-way because the pipeline did not curate directions.

reaction | equation | compartment | EC | gene rule | PMID
Biotinyl-5'-AMP:apo-[carboxylase] ligase (AMP-forming) | H(+) + AMP + Holo-[carboxylase] <=> biotinyl-5'-AMP + Apo-[carboxylase] | intracellular | 6.3.4.10, 6.3.4.11, 6.3.4.15, 6.3.4.9 | Dtur_1214 | -
biotin:CoA ligase (AMP-forming) | H(+) + ATP + biotin <=> diphosphate(3-) + biotinyl-5'-AMP | intracellular | 6.2.1.11, 6.3.4.10, 6.3.4.11, 6.3.4.15, 6.3.4.9 | Dtur_1214 | -
dethiobiotin:sulfur sulfurtransferase | 2 H(+) + dethiobiotin(1-) + 2 S-adenosyl-L-methionine + 2 e(-) + a sulfur acceptor <=> biotin + 2 5'-deoxyadenosine + 2 L-methionine zwitterion | intracellular | 2.8.1.6 | Dtur_1520 | -
3-hydroxyglutaryl-[acp]-methyl-ester:NADP+ oxidoreductase | H(+) + NADPH + 3-Ketoglutaryl-[acp] methyl ester <=> NADP(+) + 3-Hydroxyglutaryl-[acp] methyl ester | intracellular | 1.1.1.100 | Dtur_0425 or Dtur_0943 | -
3-hydroxyglutaryl-[acp]-methyl-ester hydro-lyase | H2O + Enoylglutaryl-[acp] methyl ester <=> 3-Hydroxyglutaryl-[acp] methyl ester | intracellular | 4.2.1.59 | Dtur_0821 | -
glutaryl-[acp]-methyl-ester:NADP+ oxidoreductase | H(+) + NADPH + Enoylglutaryl-[acp] methyl ester <=> NADP(+) + Glutaryl-[acp] methyl ester | intracellular | 1.3.1.10 | Dtur_0407 | -
glutaryl-[acp]-methyl-ester:malonyl-[acyl-carrier protein] C-acyltransferase (decarboxylating) | CO(2) + holo-[acyl-carrier protein] + 3-Ketopimeloyl-[acp] methyl ester <=> carboxyacetyl-[acyl-carrier protein] + Glutaryl-[acp] methyl ester | intracellular | 2.3.1.179, 2.3.1.41 | Dtur_0945 | -
malonyl-[acyl-carrier protein]-methyl-ester:malonyl-[acyl-carrier protein] C-acyltransferase | CO(2) + holo-[acyl-carrier protein] + 3-Ketoglutaryl-[acp] methyl ester <=> carboxyacetyl-[acyl-carrier protein] + Malonyl-[acp] methyl ester | intracellular | 2.3.1.179, 2.3.1.41 | Dtur_0945 | -
3-hydroxypimeloyl-[acp]-methyl-ester:NADP+ oxidoreductase | H(+) + NADPH + 3-Ketopimeloyl-[acp] methyl ester <=> NADP(+) + 3-Hydroxypimeloyl-[acp] methyl ester | intracellular | 1.1.1.100 | Dtur_0425 or Dtur_0943 | -
3-hydroxypimeloyl-[acp]-methyl-ester hydro-lyase | H2O + Enoylpimeloyl-[acp] methyl ester <=> 3-Hydroxypimeloyl-[acp] methyl ester | intracellular | 4.2.1.59 | Dtur_0821 | -
pimelyl-[acyl-carrier protein]-methyl-ester:NADP+ oxidoreductase | H(+) + NADPH + Enoylpimeloyl-[acp] methyl ester <=> Pimelyl-[acyl-carrier protein] methyl ester + NADP(+) | intracellular | 1.3.1.10 | Dtur_0407 | -

Genes: Dtur_1214, Dtur_1520, Dtur_0425, Dtur_0943, Dtur_0821, Dtur_0407, Dtur_0945